AGORA2 Escherichia coli KTE171: Fatty acid oxidation
Organism: Escherichia coli KTE171
21 reactions and 22 genes.

1. acetyl-CoA C-acyltransferase (butanoyl-CoA) (r) (ACACT2r), EC 2.3.1.16
   Acetyl-CoA + Butanoyl-CoA ⇌ 3-Oxohexanoyl-CoA + Coenzyme A  (cytosol)
   Genes: (A31Q_RS00685 or WP_000438725.1 or A31Q_RS07765 or WP_000531952.1 or A31Q_RS08370) or (A31Q_RS08370 or A31Q_RS07765 or WP_000786547.1 or WP_000656030.1 or A31Q_RS05535 or A31Q_RS00685)

2. acetyl-CoA C-acyltransferase (hexanoyl-CoA) (r) (ACACT3r), EC 2.3.1.16
   Acetyl-CoA + Hexanoyl-CoA (n-C6:0CoA) ⇌ 3-Oxooctanoyl-CoA + Coenzyme A  (cytosol)
   Genes: A31Q_RS07765 or WP_000531952.1 or A31Q_RS08370 or A31Q_RS00685 or WP_000438725.1

3. acetyl-CoA C-acyltransferase (octanoyl-CoA) (r) (ACACT4r), EC 2.3.1.16
   Acetyl-CoA + Octanoyl-CoA (n-C8:0CoA) ⇌ 3-Oxodecanoyl-CoA + Coenzyme A  (cytosol)
   Genes: A31Q_RS08370 or A31Q_RS07765 or WP_000531952.1 or WP_000438725.1 or A31Q_RS00685

4. acetyl-CoA C-acyltransferase (decanoyl-CoA) (r) (ACACT5r), EC 2.3.1.16
   Acetyl-CoA + Decanoyl-CoA (n-C10:0CoA) ⇌ 3-Oxododecanoyl-CoA + Coenzyme A  (cytosol)
   Genes: A31Q_RS08370 or A31Q_RS07765 or WP_000531952.1 or WP_000438725.1 or A31Q_RS00685

5. acetyl-CoA C-acyltransferase (dodecanoyl-CoA) (r) (ACACT6r), EC 2.3.1.16
   Acetyl-CoA + Dodecanoyl-CoA (n-C12:0CoA) ⇌ 3-Oxotetradecanoyl-CoA + Coenzyme A  (cytosol)
   Genes: A31Q_RS00685 or WP_000438725.1 or A31Q_RS07765 or WP_000531952.1 or A31Q_RS08370

6. acetyl-CoA C-acyltransferase (tetradecanoyl-CoA) (r) (ACACT7r), EC 2.3.1.16
   Acetyl-CoA + Tetradecanoyl-CoA (n-C14:0CoA) ⇌ 3-oxopalmitoyl-CoA(4-) + Coenzyme A  (cytosol)
   Genes: WP_000531952.1 or A31Q_RS07765 or A31Q_RS08370 or A31Q_RS00685 or WP_000438725.1

7. O-Acylcarnitine acylhydrolase (ACAH)
   Water + O-Acylcarnitine ⇌ R total + L-Carnitine + proton  (cytosol)
   Genes: A31Q_RS16485 or WP_000815435.1

8. crotonobetainyl-CoA: carnitine CoA transferase (CRNCBCT), EC 2.8.3.21
   L-Carnitine + crotonobetainyl-CoA ⇌ L-Carnitinyl-CoA + crotonobetaine  (cytosol)
   Genes: A31Q_RS19975

9. Butyrobetainyl-CoA conversion to crotonobetainyl-CoA (BBTCOAOX)
   gamma-butyrobetainyl-CoA + Nicotinamide adenine dinucleotide ⇌ crotonobetainyl-CoA + proton + Nicotinamide adenine dinucleotide - reduced  (cytosol)

10. Acylcoa Hydrolase, Cis, Cis-11, 14-Eicosadienoyl Coenzyme A (CE4843HYDc)
   cis,cis-11,14-eicosadienoyl-CoA + Water → Coenzyme A + Cis,Cis-11,14-Eicosadienoic Acid + proton  (cytosol)
   Genes: A31Q_RS18270 or A31Q_RS08730

11. (13Z,16Z)-Docosadi-13,16-enoyl-CoA hydrolase (DCOAH)
   (13Z,16Z)-Docosadi-13,16-enoyl-CoA + Water ⇌ Coenzyme A + 13,16-Docosadienoic acid + 2 proton  (cytosol)
   Genes: A31Q_RS08730 or A31Q_RS18270

12. fatty-acyl-ACP hydrolase (FA80ACPHi), EC 3.1.2.21
   Water + Octanoyl-ACP (n-C8:0ACP) → acyl carrier protein + proton + octanoate (n-C8:0)  (cytosol)
   Genes: A31Q_RS18270 or A31Q_RS08730

13. Acetyl Coenzyme A Acp Transacylase (ACOATA), EC 2.3.1.38
   acyl carrier protein + Acetyl-CoA ⇌ Acetyl-ACP + Coenzyme A  (cytosol)
   Genes: A31Q_RS14550 and A31Q_RS14530

14. fatty-acyl-ACP hydrolase (FAACPH)
   Decanoyl-ACP (n-C10:0ACP) + Water ⇌ acyl carrier protein + caprate + proton  (cytosol)
   Genes: A31Q_RS18270 or A31Q_RS08730

15. Malonyl Coenzyme A-Acp Transacylase (MCOATA), EC 2.3.1.85
   acyl carrier protein + Malonyl-CoA ⇌ Coenzyme A + Malonyl-[acyl-carrier protein]  (cytosol)
   Genes: A31Q_RS14545

16. (3S)-3-Hydroxyacyl-CoA:NAD+ oxidoreductase (HACLCOAOR)
   (S)-3-Hydroxyacyl-CoA + Nicotinamide adenine dinucleotide ⇌ 3-Oxoacyl-CoA + proton + Nicotinamide adenine dinucleotide - reduced  (cytosol)
   Genes: A31Q_RS07770 or A31Q_RS00680

17. Palmitoyl Coenzyme A Hydrolase (HMR_0366), EC 3.1.2.2
   clupanodonyl CoA + Water → clupanodonic acid + Coenzyme A + proton  (cytosol)
   Genes: A31Q_RS08730 or A31Q_RS18270

18. Palmitoyl Coenzyme A Hydrolase (HMR_0382), EC 3.1.2.2
   11Z,14Z,17Z-Eicosatrienoyl Coenzyme A + Water → 11,14,17-Eicosatrienoic acid + Coenzyme A + proton  (cytosol)
   Genes: A31Q_RS08730 or A31Q_RS18270

19. Palmitoyl Coenzyme A Hydrolase (HMR_0414), EC 3.1.2.2
   adrenyl coenzyme A + Water → adrenic acid + Coenzyme A + proton  (cytosol)
   Genes: A31Q_RS18270 or A31Q_RS08730

20. Palmitoyl-CoA:retinol O-acyltransferase (PCOAAT)
   O2 + Palmitoyl-CoA (n-C16:0CoA) + All-trans-Retinol → Retinyl Palmitate + Coenzyme A + Water  (cytosol)
   Genes: A31Q_RS07980 or WP_000086722.1

21. (5-Glutamyl)-Peptide:Amino-Acid 5-Glutamyltransferase Arachidonic Acid Metabolism (r0641), EC 3.4.19.14
   Water + leukotriene C4(2-) ⇌ L-glutamate + Leukotriene D4  (cytosol)
   Genes: WP_000568437.1 or WP_000513775.1